A KEGG organism pathway
Organism: Amborella trichopoda (Eukaryotes > Plants > Basal angiosperms > Amborella family) (part 1 of 2)
The steps and any description are KEGG's general ones. This genome's genes are matched to them by orthology.

Reaction sequence 1:
(1) CO2 + D-Ribulose 1,5-bisphosphate <=> 3-Phospho-D-glycerate. D-Ribulose 1,5-bisphosphate + CO2 + H2O <=> 2 3-Phospho-D-glycerate (R00024, EC 4.1.1.39). Catalysed by ribulose-bisphosphate carboxylase large chain: rbcL (2546579); ribulose-bisphosphate carboxylase small chain: 18432099, 18446483.
(2) 3-Phospho-D-glycerate <=> 3-Phospho-D-glyceroyl phosphate. ATP + 3-Phospho-D-glycerate <=> ADP + 3-Phospho-D-glyceroyl phosphate (R01512, EC 2.7.2.3). Catalysed by phosphoglycerate kinase: 18426468, 18448088, 18448095.
(3) 3-Phospho-D-glyceroyl phosphate <=> D-Glyceraldehyde 3-phosphate. D-Glyceraldehyde 3-phosphate + Orthophosphate + NAD+ <=> 3-Phospho-D-glyceroyl phosphate + NADH + H+ (R01061, EC 1.2.1.12). Catalysed by glyceraldehyde 3-phosphate dehydrogenase (phosphorylating): 18438472, 18443315, 18444197. Alternatively: D-Glyceraldehyde 3-phosphate + Orthophosphate + NADP+ <=> 3-Phospho-D-glyceroyl phosphate + NADPH + H+ (R01063, EC 1.2.1.13). Catalysed by glyceraldehyde-3-phosphate dehydrogenase (NADP+) (phosphorylating): 18434583, GAPB (18445484).
(4) D-Glyceraldehyde 3-phosphate <=> Glycerone phosphate (R01015, EC 5.3.1.1). Catalysed by triosephosphate isomerase (TIM): 105420521, TPI (18436113), TIM (18441770).
(5) D-Glyceraldehyde 3-phosphate + Glycerone phosphate <=> D-Fructose 1,6-bisphosphate. D-Fructose 1,6-bisphosphate <=> Glycerone phosphate + D-Glyceraldehyde 3-phosphate (R01068, EC 4.1.2.13). Catalysed by fructose-bisphosphate aldolase, class I: 18424214, 18436715, 18441399, 18447524.
(6) D-Fructose 1,6-bisphosphate <=> D-Fructose 6-phosphate. D-Fructose 1,6-bisphosphate + H2O <=> D-Fructose 6-phosphate + Orthophosphate (R00762, EC 3.1.3.11). Catalysed by fructose-1,6-bisphosphatase I: HCEF1 (18437775), 18442644, FBP (18444303).
(7) D-Fructose 6-phosphate + D-Glyceraldehyde 3-phosphate <=> D-Erythrose 4-phosphate + D-Xylulose 5-phosphate (R01067, EC 2.2.1.1). Catalysed by transketolase: 18422789, 18423165, 18434690.
(8) D-Erythrose 4-phosphate + Glycerone phosphate <=> Sedoheptulose 1,7-bisphosphate. Sedoheptulose 1,7-bisphosphate <=> Glycerone phosphate + D-Erythrose 4-phosphate (R01829, EC 4.1.2.13). Catalysed by fructose-bisphosphate aldolase, class I: 18424214, 18436715, 18441399, 18447524.
(9) From the product of step 7: D-Erythrose 4-phosphate + D-Fructose 6-phosphate <=> Sedoheptulose 7-phosphate + D-Glyceraldehyde 3-phosphate. Sedoheptulose 7-phosphate + D-Glyceraldehyde 3-phosphate <=> D-Erythrose 4-phosphate + D-Fructose 6-phosphate (R08575, EC 2.2.1.2). Catalysed by transaldolase: 18430750, TRA2 (18434316).
(10) From the product of step 8: Sedoheptulose 1,7-bisphosphate <=> Sedoheptulose 7-phosphate. Sedoheptulose 1,7-bisphosphate + H2O <=> Sedoheptulose 7-phosphate + Orthophosphate (R01845, EC 3.1.3.37). Catalysed by sedoheptulose-bisphosphatase: SBPASE (18422128).
(11) Sedoheptulose 7-phosphate + D-Glyceraldehyde 3-phosphate <=> D-Ribose 5-phosphate + D-Xylulose 5-phosphate (R01641, EC 2.2.1.1). Catalysed by transketolase: 18422789, 18423165, 18434690.
(12) D-Ribose 5-phosphate <=> D-Ribulose 5-phosphate (R01056, EC 5.3.1.6). Catalysed by ribose 5-phosphate isomerase A: 18427310, RSW10 (18428113), 18429622, 18443034.
(13) From the product of step 11: D-Xylulose 5-phosphate <=> D-Ribulose 5-phosphate. D-Ribulose 5-phosphate <=> D-Xylulose 5-phosphate (R01529, EC 5.1.3.1). Catalysed by ribulose-phosphate 3-epimerase: RPE (18431902), 18438186.
(14) D-Ribulose 5-phosphate <=> D-Ribulose 1,5-bisphosphate. ATP + D-Ribulose 5-phosphate <=> ADP + D-Ribulose 1,5-bisphosphate (R01523, EC 2.7.1.19). Catalysed by phosphoribulokinase: PRK (18443858).

Reaction sequence 2:
(1) beta-D-Glucose 6-phosphate <=> D-Glucono-1,5-lactone 6-phosphate. beta-D-Glucose 6-phosphate + NADP+ <=> D-Glucono-1,5-lactone 6-phosphate + NADPH + H+ (R02736, EC 1.1.1.363, 1.1.1.49). Catalysed by glucose-6-phosphate 1-dehydrogenase: G6PD4 (18431405), 18434504, 18441884, 18446086. Alternatively: beta-D-Glucose 6-phosphate + NAD+ <=> D-Glucono-1,5-lactone 6-phosphate + NADH + H+ (R10907, EC 1.1.1.363). Catalysed by glucose-6-phosphate 1-dehydrogenase: G6PD4, 18434504, 18441884, 18446086.
(2) D-Glucono-1,5-lactone 6-phosphate <=> 6-Phospho-D-gluconate. D-Glucono-1,5-lactone 6-phosphate + H2O <=> 6-Phospho-D-gluconate (R02035, EC 3.1.1.31). Catalysed by 6-phosphogluconolactonase: 18423213, 18438903, PGL1 (18446235).
(3) 6-Phospho-D-gluconate <=> D-Ribulose 5-phosphate. 6-Phospho-D-gluconate + NADP+ <=> D-Ribulose 5-phosphate + CO2 + NADPH + H+ (R01528, EC 1.1.1.44). Catalysed by 6-phosphogluconate dehydrogenase: 18439361, 18446226, 18447571. Alternatively: 6-Phospho-D-gluconate + NAD+ <=> D-Ribulose 5-phosphate + CO2 + NADH + H+ (R10221, EC 1.1.1.343). Catalysed by 6-phosphogluconate dehydrogenase: 18439361, 18446226, 18447571.
(4) D-Ribulose 5-phosphate <=> D-Xylulose 5-phosphate. Reaction R01529 (RPE, 18438186), as in step 13 of reaction sequence 1.
(5) From the product of step 3: D-Ribulose 5-phosphate <=> D-Ribose 5-phosphate. Reaction R01056 (18427310, RSW10, 18429622, 18443034), as in step 12 of reaction sequence 1.
(6) D-Ribose 5-phosphate + D-Xylulose 5-phosphate <=> Sedoheptulose 7-phosphate + D-Glyceraldehyde 3-phosphate. Reaction R01641 (18422789, 18423165, 18434690), as in step 11 of reaction sequence 1.
(7) Sedoheptulose 7-phosphate + D-Glyceraldehyde 3-phosphate <=> D-Erythrose 4-phosphate + D-Fructose 6-phosphate. Reaction R08575 (18430750, TRA2), as in step 9 of reaction sequence 1.
(8) D-Erythrose 4-phosphate + D-Xylulose 5-phosphate <=> D-Fructose 6-phosphate + D-Glyceraldehyde 3-phosphate. Reaction R01067 (18422789, 18423165, 18434690), as in step 7 of reaction sequence 1.
(9) D-Fructose 6-phosphate <=> alpha-D-Glucose 6-phosphate. alpha-D-Glucose 6-phosphate <=> D-Fructose 6-phosphate (R13199, EC 5.3.1.9). Catalysed by glucose-6-phosphate isomerase: 18428245, PGI1 (18431028).
(10) alpha-D-Glucose 6-phosphate <=> beta-D-Glucose 6-phosphate (R02739, EC 5.1.3.15, 5.3.1.9). Catalysed by glucose-6-phosphate 1-epimerase: 18422635, 18435590, 18442057; glucose-6-phosphate isomerase: 18428245, PGI1.

Reaction sequence 3:
(1) Phosphoenolpyruvate <=> Oxaloacetate. Orthophosphate + Oxaloacetate <=> H2O + Phosphoenolpyruvate + CO2 (R00345, EC 4.1.1.31). Catalysed by phosphoenolpyruvate carboxylase: PPC4 (18439544), 18442136.
(2) Oxaloacetate <=> L-Aspartate. L-Aspartate + 2-Oxoglutarate <=> Oxaloacetate + L-Glutamate (R00355, EC 2.6.1.1). Catalysed by aspartate aminotransferase, cytoplasmic: 18426621; aspartate aminotransferase, mitochondrial: ASP1 (18426336).
(3) L-Aspartate <=> Oxaloacetate. Reaction R00355 (18426621, ASP1), as in step 2 of reaction sequence 3.
(4) Oxaloacetate <=> (S)-Malate. (S)-Malate + NAD+ <=> Oxaloacetate + NADH + H+ (R00342, EC 1.1.1.37). Catalysed by malate dehydrogenase: 105420834, 18428843; malate dehydrogenase: 18422244, 18440828, 18442196, 18442455.
(5) (S)-Malate <=> Pyruvate. (S)-Malate + NAD+ <=> Pyruvate + CO2 + NADH + H+ (R00214, EC 1.1.1.39). Catalysed by malate dehydrogenase (decarboxylating): NAD-ME2 (18423085), NAD-ME1 (18429109).
(6) Pyruvate <=> L-Alanine. L-Alanine + 2-Oxoglutarate <=> Pyruvate + L-Glutamate (R00258, EC 2.6.1.2). Catalysed by alanine transaminase: 18423966; glutamate--glyoxylate aminotransferase: 18430615.
(7) L-Alanine <=> Pyruvate. Reaction R00258 (18423966, 18430615), as in step 6 of reaction sequence 3.
(8) Pyruvate <=> Phosphoenolpyruvate. ATP + Pyruvate + Orthophosphate <=> AMP + Phosphoenolpyruvate + Diphosphate (R00206, EC 2.7.9.1). Catalysed by pyruvate, orthophosphate dikinase: PPDK (18440667).

Reaction sequence 4:
(1) Phosphoenolpyruvate <=> Oxaloacetate. Reaction R00345 (PPC4, 18442136), as in step 1 of reaction sequence 3.
(2) Oxaloacetate <=> (S)-Malate. (S)-Malate + NADP+ <=> Oxaloacetate + NADPH + H+ (R00343, EC 1.1.1.82). Catalysed by malate dehydrogenase (NADP+): 18432968.
(3) (S)-Malate <=> Pyruvate + CO2. (S)-Malate + NADP+ <=> Pyruvate + CO2 + NADPH + H+ (R00216, EC 1.1.1.40). Catalysed by malate dehydrogenase (oxaloacetate-decarboxylating)(NADP+): NADP-ME1 (18443418).
(4) Pyruvate <=> Phosphoenolpyruvate. Reaction R00206 (PPDK), as in step 8 of reaction sequence 3.

Reaction sequence 5:
(1) Nitrate <=> Nitrite. Nitrite + NAD+ + H2O <=> Nitrate + NADH + H+ (R00794, EC 1.7.1.1, 1.7.1.2). Catalysed by nitrate reductase (NAD(P)H): 18423189. Alternatively: Nitrite + NADP+ + H2O <=> Nitrate + NADPH + H+ (R00796, EC 1.7.1.2, 1.7.1.3). Catalysed by nitrate reductase (NAD(P)H): 18423189.
(2) Nitrite <=> Ammonia. Ammonia + 2 H2O + 6 Oxidized ferredoxin <=> Nitrite + 6 Reduced ferredoxin + 6 H+ (R00790, EC 1.7.7.1). Catalysed by ferredoxin-nitrite reductase: NIR1 (18421355).

Further reactions:
  Acetyl-CoA <=> Malonyl-CoA. ATP + Acetyl-CoA + HCO3- <=> ADP + Orthophosphate + Malonyl-CoA (R00742, EC 6.4.1.2). Catalysed by acetyl-CoA carboxylase, biotin carboxylase subunit: 18427080, 18440765; acetyl-CoA carboxylase carboxyl transferase subunit alpha: 18423058, CAC3 (18437818); acetyl-CoA carboxylase carboxyl transferase subunit beta: accD (2546605); acetyl-CoA carboxylase biotin carboxyl carrier protein: 18427947, 18437208; acetyl-CoA carboxylase / biotin carboxylase 1: ACC1 (18422110).
  3-Hydroxypropionyl-CoA <=> Propenoyl-CoA. 3-Hydroxypropionyl-CoA <=> Propenoyl-CoA + H2O (R03045, EC 4.2.1.17). Catalysed by enoyl-CoA hydratase: ECHIA (18431271).
  Succinate <=> Fumarate. Quinone + Succinate <=> Hydroquinone + Fumarate (R02164, EC 1.3.5.1). Catalysed by succinate dehydrogenase (ubiquinone) flavoprotein subunit: SDH1-1 (18445831); succinate dehydrogenase (ubiquinone) iron-sulfur subunit: 18422451, 18442000.
  Fumarate <=> (S)-Malate. (S)-Malate <=> Fumarate + H2O (R01082, EC 4.2.1.2). Catalysed by fumarate hydratase, class II: 18430144.
  Succinate semialdehyde <=> 4-Hydroxybutanoic acid. 4-Hydroxybutanoic acid + NADP+ <=> Succinate semialdehyde + H+ + NADPH (R09281, EC 1.1.1.-). Catalysed by glyoxylate/succinic semialdehyde reductase: GLYR2 (18421900), GLYR1 (18439504).
  Crotonoyl-CoA <=> (S)-3-Hydroxybutanoyl-CoA. (S)-3-Hydroxybutanoyl-CoA <=> Crotonoyl-CoA + H2O (R03026, EC 4.2.1.17). Catalysed by enoyl-CoA hydratase: ECHIA.
  Acetoacetyl-CoA <=> Acetyl-CoA. 2 Acetyl-CoA <=> CoA + Acetoacetyl-CoA (R00238, EC 2.3.1.9). Catalysed by acetyl-CoA C-acetyltransferase: 18447616.
  2-Oxoglutarate <=> Isocitrate. Isocitrate + NADP+ <=> 2-Oxoglutarate + CO2 + NADPH + H+ (R00267, EC 1.1.1.42). Catalysed by isocitrate dehydrogenase: 18430862, 18448410.
  Isocitrate <=> cis-Aconitate. Isocitrate <=> cis-Aconitate + H2O (R01900, EC 4.2.1.3). Catalysed by aconitate hydratase: ACO1 (18424196), 18425876.
  cis-Aconitate <=> Citrate. Citrate <=> cis-Aconitate + H2O (R01325, EC 4.2.1.3). Catalysed by aconitate hydratase: ACO1, 18425876.
  Citrate <=> Acetyl-CoA. ATP + Citrate + CoA <=> ADP + Orthophosphate + Acetyl-CoA + Oxaloacetate (R00352, EC 2.3.3.8). Catalysed by ATP citrate (pro-S)-lyase: 18430021, 18430455, 18431257.
  Oxaloacetate + Acetyl-CoA <=> Citrate. Citrate + CoA <=> Acetyl-CoA + H2O + Oxaloacetate (R00351, EC 2.3.3.1). Catalysed by citrate synthase: 18427432, 18437501, 18440864.
  Isocitrate <=> Oxalosuccinate. Isocitrate + NADP+ <=> Oxalosuccinate + NADPH + H+ (R01899, EC 1.1.1.42). Catalysed by isocitrate dehydrogenase: 18430862, 18448410.
  Oxalosuccinate <=> 2-Oxoglutarate. Oxalosuccinate <=> 2-Oxoglutarate + CO2 (R00268, EC 1.1.1.42). Catalysed by isocitrate dehydrogenase: 18430862, 18448410.
  2-Oxoglutarate <=> L-Glutamate. L-Glutamate + NADP+ + H2O <=> 2-Oxoglutarate + Ammonia + NADPH + H+ (R00248, EC 1.4.1.3, 1.4.1.4). Catalysed by glutamate dehydrogenase (NAD(P)+): GDH1 (18421426), 18429157; glutamate dehydrogenase (NADP+): 18443727.
  2-Oxoadipate <=> (R)-2-Hydroxyglutarate. 2-Oxoadipate + Oxygen <=> (R)-2-Hydroxyglutarate + CO2 (R13011, EC 1.13.11.93). Catalysed by 2-oxoadipate dioxygenase/decarboxylase: 18431930.
  Glycine <=> L-Serine. 5,10-Methylenetetrahydrofolate + Glycine + H2O <=> Tetrahydrofolate + L-Serine (R00945, EC 2.1.2.1). Catalysed by glycine hydroxymethyltransferase: 110006550, 110008168, 18438270, SHM3 (18441154), SHM1 (18446429), 18449100.
  L-Serine <=> Hydroxypyruvate. L-Serine + Glyoxylate <=> Hydroxypyruvate + Glycine (R00588, EC 2.6.1.45). Catalysed by alanine-glyoxylate transaminase / serine-glyoxylate transaminase / serine-pyruvate transaminase: AGT (18433220).
  Hydroxypyruvate <=> D-Glycerate. D-Glycerate + NAD+ <=> Hydroxypyruvate + NADH + H+ (R01388, EC 1.1.1.29, 1.1.1.81). Catalysed by glycerate dehydrogenase: HPR (18436634); glyoxylate/hydroxypyruvate reductase: 18424495.
  2-Phospho-D-glycerate <=> Phosphoenolpyruvate. 2-Phospho-D-glycerate <=> Phosphoenolpyruvate + H2O (R00658, EC 4.2.1.11). Catalysed by enolase 1/2/3: 18421685, ENO1 (18434053), ENOC (18437797), LOS2 (18441538).
  5-Carboxy-2-pentenoyl-CoA <=> (3S)-3-Hydroxyadipyl-CoA. 5-Carboxy-2-pentenoyl-CoA + H2O <=> (3S)-3-Hydroxyadipyl-CoA (R06942, EC 4.2.1.17). Catalysed by enoyl-CoA hydratase: ECHIA.
  (3S)-3-Hydroxyadipyl-CoA <=> 3-Oxoadipyl-CoA. (3S)-3-Hydroxyadipyl-CoA + NAD+ <=> 3-Oxoadipyl-CoA + NADH + H+ (R06941, EC 1.1.1.157). Catalysed by 3-hydroxybutyryl-CoA dehydrogenase: 18445036.
  Acetate <=> Acetyl-CoA. ATP + Acetate + CoA <=> AMP + Diphosphate + Acetyl-CoA (R00235, EC 6.2.1.1). Catalysed by acetyl-CoA synthetase: ACS (18434600); acetate/butyrate---CoA ligase: AAE7 (18445085).
  Formate + Tetrahydrofolate <=> 10-Formyltetrahydrofolate. Tetrahydrofolate + Formate + ATP <=> ADP + Orthophosphate + 10-Formyltetrahydrofolate (R00943, EC 6.3.4.3). Catalysed by formate--tetrahydrofolate ligase: THFS (18439312).
  5,10-Methylenetetrahydrofolate <=> 5-Methyltetrahydrofolate. 5-Methyltetrahydrofolate + NAD+ <=> 5,10-Methylenetetrahydrofolate + NADH + H+ (R07168, EC 1.5.1.54). Catalysed by methylenetetrahydrofolate reductase (NADH): 105420518.
  (2R)-3-Sulfolactate <=> 3-Sulfopyruvate. (2R)-3-Sulfolactate + NAD+ <=> 3-Sulfopyruvate + NADH + H+ (R07136, EC 1.1.1.37). Catalysed by malate dehydrogenase: 105420834, 18428843; malate dehydrogenase: 18422244, 18440828, 18442196, 18442455.
  L-Aspartate <=> 4-Phospho-L-aspartate. ATP + L-Aspartate <=> ADP + 4-Phospho-L-aspartate (R00480, EC 2.7.2.4). Catalysed by aspartate kinase: 18434408; bifunctional aspartokinase / homoserine dehydrogenase 1: 18429456.
  4-Phospho-L-aspartate <=> L-Aspartate 4-semialdehyde. L-Aspartate 4-semialdehyde + Orthophosphate + NADP+ <=> 4-Phospho-L-aspartate + NADPH + H+ (R02291, EC 1.2.1.11). Catalysed by aspartate-semialdehyde dehydrogenase: 18443291.
  3-Oxopropanoate <=> Acetyl-CoA. 3-Oxopropanoate + CoA + NAD+ <=> Acetyl-CoA + CO2 + NADH + H+ (R00705, EC 1.2.1.18, 1.2.1.27). Catalysed by malonate-semialdehyde dehydrogenase (acetylating) / methylmalonate-semialdehyde dehydrogenase: ALDH6B2 (18442605).
  3-Oxopropanoate <=> Acetyl-CoA. 3-Oxopropanoate + CoA + NADP+ <=> Acetyl-CoA + CO2 + NADPH + H+ (R00706, EC 1.2.1.18). Catalysed by malonate-semialdehyde dehydrogenase (acetylating) / methylmalonate-semialdehyde dehydrogenase: ALDH6B2.
  D-Fructose 6-phosphate <=> D-Fructose 1,6-bisphosphate. ATP + D-Fructose 6-phosphate <=> ADP + D-Fructose 1,6-bisphosphate (R00756, EC 2.7.1.11). Catalysed by 6-phosphofructokinase 1: PFK5 (18422303), 18428262, 18438590, 18443495, 18446467, PFK2 (18447499).
  Oxaloacetate <=> Phosphoenolpyruvate. ATP + Oxaloacetate <=> ADP + Phosphoenolpyruvate + CO2 (R00341, EC 4.1.1.49). Catalysed by phosphoenolpyruvate carboxykinase (ATP): 18437478.
  Sulfate <=> Adenylyl sulfate. ATP + Sulfate <=> Diphosphate + Adenylyl sulfate (R00529, EC 2.7.7.4). Catalysed by 3'-phosphoadenosine 5'-phosphosulfate synthase: 18425886, APS1 (18429572), 18432236.
  Adenylyl sulfate <=> 3'-Phosphoadenylyl sulfate. ATP + Adenylyl sulfate <=> ADP + 3'-Phosphoadenylyl sulfate (R00509, EC 2.7.1.25). Catalysed by adenylylsulfate kinase: 18430884; 3'-phosphoadenosine 5'-phosphosulfate synthase: 18425886, APS1, 18432236.
  Sulfite <=> Hydrogen sulfide. Hydrogen sulfide + 6 Oxidized ferredoxin + 3 H2O <=> Sulfite + 6 Reduced ferredoxin + 6 H+ (R00859, EC 1.8.7.1). Catalysed by sulfite reductase (ferredoxin): SIR (18429569).
  Acetaldehyde <=> Acetate. Acetaldehyde + NAD+ + H2O <=> Acetate + NADH + H+ (R00710, EC 1.2.1.3). Catalysed by aldehyde dehydrogenase (NAD+): ALDH3F1 (18424504), 18434098, ALDH3H1 (18436921); aldehyde dehydrogenase family 7 member A1: ALDH7B4 (18439499).
  Glycolate <=> Glyoxylate. Glycolate + NADP+ <=> Glyoxylate + NADPH + H+ (R00465, EC 1.1.1.79). Catalysed by glyoxylate/hydroxypyruvate reductase: 18424495; glyoxylate/succinic semialdehyde reductase: GLYR2, GLYR1.
  Glycolate <=> Glyoxylate. Glycolate + Oxygen <=> Glyoxylate + Hydrogen peroxide (R00475, EC 1.1.3.15). Catalysed by (S)-2-hydroxy-acid oxidase: 18427326, 18433745.
  Glycolate <=> Glyoxylate. Glycolate + NAD+ <=> Glyoxylate + NADH + H+ (R00717, EC 1.1.1.29). Catalysed by glycerate dehydrogenase: HPR.
  3-Hydroxypropanoate <=> 3-Oxopropanoate. 3-Hydroxypropanoate + NAD+ <=> 3-Oxopropanoate + NADH + H+ (R01608, EC 1.1.1.59). Catalysed by 3-hydroxyisobutyrate/3-hydroxypropionate dehydrogenase: 18427315.
  Succinate <=> Succinyl-CoA. ITP + Succinate + CoA <=> IDP + Orthophosphate + Succinyl-CoA (R00727, EC 6.2.1.4). Catalysed by succinyl-CoA synthetase alpha subunit: 18437566; succinyl-CoA synthetase beta subunit: 18447203.
  Fumarate + Acetoacetate <=> 4-Fumarylacetoacetate. Acetoacetate + Fumarate <=> 4-Fumarylacetoacetate + H2O (R01364, EC 3.7.1.2). Catalysed by fumarylacetoacetase: 18429746.
  (S)-Malate <=> Glyoxylate. (S)-Malate + CoA <=> Acetyl-CoA + H2O + Glyoxylate (R00472, EC 2.3.3.9). Catalysed by malate synthase: MLS (18441902).
  Pyruvate <=> Phosphoenolpyruvate. ATP + Pyruvate <=> ADP + Phosphoenolpyruvate (R00200, EC 2.7.1.40). Catalysed by pyruvate kinase: 105421285, 18425196, PKP-ALPHA (18429555), 18433182, PKP-BETA1 (18433198), 18437411, 18438393, 18441483, 18448349.
  Pyruvate <=> Acetyl-CoA. Pyruvate + CoA + NAD+ <=> Acetyl-CoA + CO2 + NADH + H+ (R00209, EC 1.2.1.104). Catalysed by pyruvate dehydrogenase E1 component subunit alpha: 18428486, 18429777, 18448759; pyruvate dehydrogenase E1 component subunit beta: 18427331, MAB1 (18434431); dihydrolipoyl dehydrogenase: 18431228, 18437335, 18448186; pyruvate dehydrogenase E2 component (dihydrolipoyllysine-residue acetyltransferase): 18426345, LTA2 (18429064), EMB3003 (18441063), LTA3 (18441494).
  (S)-3-Hydroxybutanoyl-CoA <=> Acetoacetyl-CoA. (S)-3-Hydroxybutanoyl-CoA + NADP+ <=> Acetoacetyl-CoA + NADPH + H+ (R01976, EC 1.1.1.157). Catalysed by 3-hydroxybutyryl-CoA dehydrogenase: 18445036.
  L-Glutamate <=> L-Glutamine. 2 L-Glutamate + 2 Oxidized ferredoxin <=> L-Glutamine + 2-Oxoglutarate + 2 Reduced ferredoxin + 2 H+ (R00021, EC 1.4.7.1). Catalysed by glutamate synthase (ferredoxin): 18444596.
  L-Glutamate <=> L-Glutamine. 2 L-Glutamate + NAD+ <=> L-Glutamine + 2-Oxoglutarate + NADH + H+ (R00093, EC 1.4.1.14). Catalysed by glutamate synthase (NADH): GLT1 (18442390).
  L-Glutamate <=> 2-Oxoglutarate. L-Glutamate + NAD+ + H2O <=> 2-Oxoglutarate + Ammonia + NADH + H+ (R00243, EC 1.4.1.3). Catalysed by glutamate dehydrogenase (NAD(P)+): GDH1, 18429157.
  2-Oxoglutarate <=> Succinyl-CoA. 2-Oxoglutarate + CoA + NAD+ <=> Succinyl-CoA + CO2 + NADH + H+ (R08549, EC 1.2.1.105). Catalysed by 2-oxoglutarate dehydrogenase E1 component: 18438344; dihydrolipoyl dehydrogenase: 18431228, 18437335, 18448186; 2-oxoglutarate dehydrogenase E2 component (dihydrolipoamide succinyltransferase): 18440187.
  L-Glutamate <=> 4-Aminobutanoate. L-Glutamate <=> 4-Aminobutanoate + CO2 (R00261, EC 4.1.1.15). Catalysed by glutamate decarboxylase: 18439280, 18439282, 18439292.

This pathway is Microbial metabolism in diverse environments - Amborella trichopoda.
KEGG pathway atr01120
Class: Pathway map
